One subsystem of EMBL GEMs Actinomyces oris T14V, a genome-scale metabolic model of Actinomyces oris T14V: 11 reactions and 12 genes.
The model file names no subsystems; reactions are grouped by the subsystem or pathway that their identifiers have in BiGG, VMH, KEGG or MetaCyc, so a group may be only a fragment of its pathway.

1. Alanyl aminopeptidase (cys-gly), EC 3.4.13.18
   Cys-Gly + H2O → L-Cysteine + Glycine  (cytosol)
   Genes: WP_010613498.1 or WP_081093152.1

2. Cysteine synthase  Thiosulfate, EC 2.5.1.47, 2.5.1.49, 4.2.99.8
   O-Acetyl-L-serine + Reduced thioredoxin + Thiosulfate ⇌ Acetate + L-Cysteine + H+ + Sulfite + Oxidized thioredoxin  (cytosol)
   Genes: WP_060957616.1

3. Cysteine Desulfhydrase, EC 4.4.1.8
   L-Cysteine + H2O → Hydrogen sulfide + Ammonium + Pyruvate  (cytosol)
   Genes: WP_060957015.1

4. Cysteine synthase, EC 2.5.1.65
   O-Acetyl-L-serine + Hydrogen sulfide → Acetate + L-Cysteine + H+  (cytosol)
   Genes: WP_060957616.1

5. Cysteine synthase, EC 2.5.1.47, 2.5.1.65
   O-Acetyl-L-serine + Hydrogen sulfide → Acetate + L-Cysteine  (cytosol)
   Genes: WP_060957616.1

6. Sulfate adenyltransferase, EC 2.7.7.4
   ATP + GTP + H2O + Sulfate → Adenosine 5'-phosphosulfate + GDP + Phosphate + Diphosphate  (cytosol)
   Genes: WP_003789287.1 or (WP_060957636.1 and WP_060957637.1)

7. Adenylyl-sulfate kinase, EC 2.7.1.25
   Adenosine 5'-phosphosulfate + ATP → ADP + H+ + 3'-Phosphoadenylyl sulfate  (cytosol)
   Genes: WP_081093137.1 or (WP_060957636.1 and WP_060957637.1)

8. Phosphoadenylyl-sulfate reductase (thioredoxin), EC 1.8.4.8
   3'-Phosphoadenylyl sulfate + Reduced thioredoxin → 2 H+ + Adenosine 3',5'-bisphosphate + Sulfite + Oxidized thioredoxin  (cytosol)
   Genes: WP_081093135.1

9. 3',5'-bisphosphate nucleotidase, EC 3.1.3.7
   H2O + Adenosine 3',5'-bisphosphate → AMP + Phosphate  (cytosol)
   Genes: WP_060957515.1

10. Serine O-acetyltransferase, EC 2.3.1.30
   Acetyl-CoA + L-Serine ⇌ O-Acetyl-L-serine + Coenzyme A  (cytosol)
   Genes: WP_060957615.1

11. O-acetyl-L-serine sulfhydrylase, EC 2.5.1.47
   O-Acetyl-L-serine + Thiosulfate → Acetate + S-Sulfo-L-cysteine  (cytosol)
   Genes: WP_060957015.1 or WP_060957552.1 or WP_060957616.1

Genes: WP_081093137.1, WP_060957636.1, WP_060957637.1, WP_060957616.1, WP_010613498.1, WP_081093152.1, WP_060957515.1, WP_060957015.1, WP_081093135.1, WP_003789287.1, WP_060957615.1, WP_060957552.1

Subsystem: Cysteine Metabolism